One subsystem of SRR9220057.asm1 (Gibbons-Lab/2021_microbiome_course_data), a genome-scale metabolic model of an organism or community that the file does not name: 5 reactions and 5 genes.
The model file names no subsystems; reactions are grouped by the subsystem or pathway that their identifiers have in BiGG, VMH, KEGG or MetaCyc, so a group may be only a fragment of its pathway.

1. D-arabinitol transport in via proton symporter
   D-Arabitol [extracellular space] + H+ [extracellular space] → D-Arabitol [cytosol] + H+ [cytosol]
   Genes: k141_35_2

2. D-arabitol dehydrogenase, EC 1.1.1.11
   D-Arabitol + NAD+ ⇌ H+ + NADH + D-Xylulose  (cytosol)
   Genes: k141_91_13

3. Ribitol transport in via proton symporter
   H+ [extracellular space] + Ribitol [extracellular space] → H+ [cytosol] + Ribitol [cytosol]
   Genes: k141_35_2

4. Ribitol dehydrogenase, EC 1.1.1.56
   NAD+ + Ribitol ⇌ H+ + NADH + D-Ribulose  (cytosol)
   Genes: k141_2897_15

5. D-ribulokinase (D-ribulose), EC 2.7.1.16, 2.7.1.47
   ATP + D-Ribulose → ADP + H+ + D-Ribulose 5-phosphate  (cytosol)
   Genes: k141_1313_2 or k141_2812_3

Subsystem: Pentose and glucuronate interconversions